Gut microbiome atlas model msp_0209: Glycine, serine and threonine metabolism
Organism: Enterobacter roggenkampii (metagenomic species pangenome msp_0209)
17 reactions.
The model file names no subsystems; reactions are grouped by the subsystem or pathway that their identifiers have in BiGG, VMH, KEGG or MetaCyc, so a group may be only a fragment of its pathway.

reaction | equation | compartment | EC | gene rule | PMID
rxn00337: ATP:L-aspartate 4-phosphotransferase | ATP + L-Aspartate + H+ <-> ADP + 4-Phospho-L-aspartate | cytosol | 2.7.2.4 | - | -
rxn01643: L-Aspartate-4-semialdehyde:NADP+ oxidoreductase (phosphorylating) | NADP + Phosphate + L-Aspartate4-semialdehyde <-> NADPH + 4-Phospho-L-aspartate | cytosol | 1.2.1.11 | - | -
rxn00420: L-O-Phosphoserine phosphohydrolase | H2O + phosphoserine -> Phosphate + L-Serine + H+ | cytosol | 3.1.3.3 | - | -
rxn00165: L-serine ammonia-lyase | L-Serine -> NH3 + Pyruvate | cytosol | 4.2.1.13, 4.3.1.15, 4.3.1.17, 4.3.1.19 | - | -
rxn01964: L-Serine hydro-lyase (adding indoleglycerol-phosphate) | L-Serine + Indoleglycerol phosphate -> H2O + L-Tryptophan + Glyceraldehyde3-phosphate | cytosol | 4.2.1.20 | - | -
rxn06044: CDPdiacylglycerol:L-serine 3-O-phosphatidyltransferase | L-Serine + CDP-diacylglycerol -> CMP + H+ + ps_BS | cytosol | 2.7.8.8 | - | -
rxn00742: L-Cystathionine Lysteine-lyase (deaminating) | H2O + Cystathionine <-> NH3 + L-Cysteine + 2-Oxobutyrate | cytosol | 4.4.1.1 | - | -
rxn01300: ATP:L-homoserine O-phosphotransferase | ATP + L-Homoserine -> ADP + O-Phospho-L-homoserine | cytosol | 2.7.1.39 | - | -
rxn01069: O-Phospho-L-homoserine phospho-lyase (adding water) | H2O + O-Phospho-L-homoserine -> Phosphate + H+ + L-Threonine | cytosol | 4.2.3.1, 4.2.99.2 | - | -
rxn00737: L-threonine ammonia-lyase | L-Threonine -> NH3 + 2-Oxobutyrate | cytosol | 4.3.1.19 | - | -
rxn04142: L-Allothreonine acetaldehyde-lyase | L-Allothreonine -> Glycine + Acetaldehyde | cytosol | 4.1.2.5 | - | -
rxn00275: Glycine:2-oxoglutarate aminotransferase | 2-Oxoglutarate + Glycine <-> L-Glutamate + Glyoxalate | cytosol | 2.6.1.4 | - | -
rxn02914: 3-Phosphoserine:2-oxoglutarate aminotransferase | 2-Oxoglutarate + phosphoserine <-> L-Glutamate + 3-Phosphonooxypyruvate | cytosol | 2.6.1.52 | - | -
rxn04786: L-2,4-diaminobutyrate:2-oxoglutarate 4-aminotransferase | L-Glutamate + L-Aspartate4-semialdehyde <-> 2-Oxoglutarate + L-2,4-Diaminobutyrate | cytosol | 2.6.1.76 | - | -
rxn07465: L-2,4-diaminobutanoate carboxy-lyase | H+ + L-2,4-Diaminobutyrate -> CO2 + 1,3-Propanediamine | cytosol | 4.1.1.86 | - | -
rxn01101: 3-Phospho-D-glycerate:NAD+ 2-oxidoreductase | NADH + H+ + 3-Phosphonooxypyruvate -> NAD + 3-Phosphoglycerate | cytosol | 1.1.1.95 | - | -
rxn00541: L-Threonine acetaldehyde-lyase | Glycine + Acetaldehyde -> L-Threonine | cytosol | 4.1.2.5 | - | -